Methanosarcina barkeri str. fusaro SEED model (ModelSEED/ProjectNotebooks), a genome-scale metabolic model of Methanosarcina barkeri str. Fusaro: subsystems with one or two reactions
The model file names no subsystems; reactions are grouped by the subsystem or pathway that their identifiers have in BiGG, VMH, KEGG or MetaCyc, so a group may be only a fragment of its pathway.

cyclic 2,3-bisphosphoglycerate biosynthesis
- ATP + 2-Phospho-D-glycerate → ADP + DPG in the cytosol. 2-phosphoglycerate kinase (EC 2.7.2.-), encoded by unknown gene.

Fatty Acid Degradation
- 2 Acetyl-CoA → CoA + Acetoacetyl-CoA in the cytosol. Acetyl-CoA:acetyl-CoA C-acetyltransferase (EC 2.3.1.9), encoded by MBd4771.

Taurine and hypotaurine metabolism
- ATP + Acetate + H+ ⇌ ADP + Acetylphosphate in the cytosol. ATP:acetate phosphotransferase (EC 2.7.2.1), encoded by MBd2981.
- Phosphate + Acetyl-CoA + H+ ⇌ CoA + Acetylphosphate in the cytosol. Acetyl-CoA:orthophosphate acetyltransferase (EC 2.3.1.8), encoded by MBd2980.

beta-alanine biosynthesis II
- ATP + CoA + H+ + Propionate → PPi + AMP + Propionyl-CoA in the cytosol. Propanoate:CoA ligase (AMP-forming) (EC 6.2.1.17), encoded by MBd2395.

nylon-6 oligomer degradation
- H2O + N-(6-Aminohexanoyl)-6-aminohexanoate → 2 Epsilcapramine in the cytosol. N-(6-Aminohexanoyl)-6-aminohexanoate amidohydrolase (EC 3.5.1.46), encoded by MBd4544.

Chloroalkane and chloroalkene degradation
- H2O + NAD + Formaldehyde → NADH + Formate + 2 H+ in the cytosol. Formaldehyde:NAD+ oxidoreductase (EC 1.2.1.46), encoded by MBd4608 and MBd4609.

aminopropanol phosphate biosynthesis II
- ATP + 1-Aminopropan-2-ol → ADP + (R)-1-Aminopropan-2-yl phosphate in the cytosol. aminopropanol phosphorylase, encoded by MBd1728.

beta-Alanine metabolism
- L-Aspartate + H+ → CO2 + beta-Alanine in the cytosol. L-Aspartate 1-carboxy-lyase (EC 4.1.1.11), encoded by (MBd3426) or (MBd1187).
- ATP + beta-Alanine + Pantoate → PPi + AMP + PAN in the cytosol. (R)-Pantoate:beta-alanine ligase (AMP-forming) (EC 6.3.2.1), encoded by MBd2143.

ATP biosynthesis
- ADP [cytosol] + Phosphate [cytosol] + 4 H+ [extracellular] ⇌ H2O [cytosol] + ATP [cytosol] + 3 H+ [cytosol]. ATP synthase (four protons for one ATP) (EC 3.6.3.14), encoded by (MBd3060) or (MBd2667 and MBd3061 and MBd3058) or (MBd2668 and MBd3062 and MBd3057 and MBd3059 and MBd3054 and MBd3055) or (MBd3065 and MBd3056) or (MBd3066).

Atrazine degradation
- H2O + Atrazine → H+ + Cl- + Hydroxyatrazine in the cytosol. Atrazine chlorohydrolase (EC 3.8.1.8), encoded by MBd2146.

Benzoate degradation
- H+ + 4-Carboxymuconolactone → CO2 + 3-oxoadipate-enol-lactone in the cytosol. 4-Carboxymuconolactone carboxy-lyase (EC 4.1.1.44), encoded by (MBd4661) or (MBd1538).

coenzyme M biosynthesis I
- H2O + sulfoethylcysteine → NH3 + Pyruvate + CoM in the cytosol. coenzyme M synthase, encoded by unknown gene.
- L-Cysteine + Sulfoacetaldehyde → H2O + 2-(sulfomethyl)thiazolidine-4-carboxylic acid in the cytosol. sulfomethyl thiazolidine synthase, encoded by unknown gene.

L-lysine biosynthesis I
- Pyruvate + L-Aspartate4-semialdehyde → 2 H2O + H+ + Dihydrodipicolinate in the cytosol. L-Aspartate-4-semialdehyde hydro-lyase (adding pyruvate and (EC 4.2.1.52), encoded by MBd4506.

Glycerophospholipid metabolism
- NAD + Glycerol-3-phosphate ⇌ NADH + H+ + Glycerone-phosphate in the cytosol. sn-Glycerol-3-phosphate:NAD+ 2-oxidoreductase (EC 1.1.1.8), encoded by MBd3171.

Galactose metabolism
- UTP + D-Galactose 1-phosphate ⇌ PPi + UDP-galactose in the cytosol. UTP:alpha-D-hexose-1-phosphate uridylyltransferase (EC 2.7.7.10), encoded by MBd3098.
- UDP-glucose ⇌ UDP-galactose in the cytosol. UDPglucose 4-epimerase (EC 5.1.3.2), encoded by (MBd0076) or (MBd4484) or (MBd4445).

Pentose and glucuronate interconversions
- UTP + Glucose-1-phosphate → PPi + UDP-glucose in the cytosol. UTP:alpha-D-glucose-1-phosphate uridylyltransferase (EC 2.7.7.9), encoded by (MBd4460) or (MBd0049).
- H2O + 2 NAD + UDP-glucose ⇌ 2 NADH + 3 H+ + UDPglucuronate in the cytosol. UDPglucose:NAD+ oxidoreductase (EC 1.1.1.22), encoded by (MBd4483) or (MBd4482).

glycolysis V (Pyrococcus)
- ADP + D-Glucose → AMP + D-glucose-6-phosphate in the cytosol. ADP:D-glucose 6-phosphotransferase (EC 2.7.1.147), encoded by MBd1838.

glycerol degradation I
- Glycerol [cytosol] ⇌ Glycerol [extracellular]. glycerol transport in/out via diffusion reversible, encoded by MBd1859.

Synthesis and degradation of ketone bodies
- H2O + Acetyl-CoA + Acetoacetyl-CoA → CoA + H+ + HMG-CoA in the cytosol. (S)-3-Hydroxy-3-methylglutaryl-CoA acetoacetyl-CoA-lyase (EC 2.3.3.10), encoded by MBd4770.

Tropane, piperidine and pyridine alkaloid biosynthesis
- 2 Putrescine → NH3 + Homospermidine in the cytosol. Putrescine:putrescine 4-aminobutyltransferase (ammonia-forming) (EC 2.5.1.44), encoded by MBd1648.

superpathway of branched chain amino acid biosynthesis
- NADPH + H+ + 2-Aceto-2-hydroxybutanoate ⇌ NADP + 2,3-Dihydroxy-3-methylvalerate in the cytosol. ketol-acid reductoisomerase (2-Acetolactate) (EC 1.1.1.86), encoded by MBd3286.

Lysine degradation
- L-Lysine ⇌ L-beta-Lysine in the cytosol. L-Lysine 2,3-aminomutase (EC 5.4.3.2), encoded by MBd4291.

Inositol phosphate metabolism
- H2O + Inositol 1-phosphate → Phosphate + H+ + L-Inositol in the cytosol. myo-Inositol 1-phosphate phosphahydrolase (EC 3.1.3.25), encoded by MBd1782.

molybdenum cofactor biosynthesis
- H2O [cytosol] + ATP [cytosol] + Molybdate [extracellular] → ADP [cytosol] + Phosphate [cytosol] + H+ [cytosol] + Molybdate [cytosol]. molybdate transport via ABC system (EC 3.6.3.29, 3.A.1.8.-), encoded by (MBd3880) or (MBd3971) or (MBd0407 and MBd3881) or (MBd3972) or (MBd0408 and MBd3882) or (MBd3973 and MBd3879).

Phenylalanine metabolism
- ATP + CoA + PACT → PPi + AMP + Phenylacetyl-CoA in the cytosol. Phenylacetate:CoA ligase (EC 6.2.1.30), encoded by MBd2742.
- 2-Oxoglutarate + L-Phenylalanine ⇌ L-Glutamate + Phenylpyruvate in the cytosol. L-Phenylalanine:2-oxoglutarate aminotransferase (EC 2.6.1.1), encoded by (MBd1820) or (MBd2323) or (MBd2171).

Tyrosine metabolism
- ATP + CoA + H+ + 4-Hydroxyphenylacetate → PPi + AMP + 4-Hydroxyphenylacetyl-CoA in the cytosol. 4-Hydroxyphenylacetate:CoA ligase (AMP-forming) (EC 6.2.1.30), encoded by MBd2742.

Sulfur metabolism
- 3-phosphoadenylylsulfate + trdrd → Adenosine 3-5-bisphosphate + Sulfite + trdox in the cytosol. adenosine 3',5'-bisphosphate,sulfite:oxidized-thioredoxin oxidoreductase (EC 1.8.4.8), encoded by (MBd0299) or (MBd4226).

(aminomethyl)phosphonate degradation
- H2O + PPi → 2 Phosphate + 2 H+ in the cytosol. Pyrophosphate phosphohydrolase (EC 3.6.1.1), encoded by (MBd3581) or (MBd4871) or (MBd1967) or (MBd1966).

pyruvate fermentation to ethanol II
- Pyruvate + H+ → CO2 + Acetaldehyde in the cytosol. Pyruvate carboxy-lyase (EC 4.1.1.1), encoded by MBd3535.

Carbon fixation in photosynthetic organisms
- H2O + CO2 + D-Ribulose 1,5-bisphosphate → 2 H+ + 2 3-Phosphoglycerate in the cytosol. D-Ribulose 1,5-bisphosphate carboxy-lyase (dimerizing) (EC 4.1.1.39), encoded by MBd4972.
- D-fructose-6-phosphate + Glyceraldehyde3-phosphate ⇌ D-Xylulose5-phosphate + D-Erythrose4-phosphate in the cytosol. D-Fructose 6-phosphate:D-glyceraldehyde-3-phosphate glycolaldehyde (EC 2.2.1.1), encoded by unknown gene.

nucleoside and nucleotide degradation (archaea)
- Ribose 1,5-bisphosphate → D-Ribulose 1,5-bisphosphate in the cytosol. ribose 1,5-bisphosphate isomerase (EC 5.3.1.29), encoded by MBd2337.

superoxide radicals degradation
- 2 O2- → O2 + H2O2 in the cytosol. Superoxide:superoxide oxidoreductase (EC 1.15.1.1), encoded by MBd1477 and MBd1038.

Tryptophan metabolism
- 2-Oxoglutarate + L-Tryptophan ⇌ L-Glutamate + Indolepyruvate in the cytosol. L-Tryptophan:2-oxoglutarate aminotransferase (EC 2.6.1.27), encoded by (MBd2323) or (MBd2171) or (MBd1820).

Ubiquinone and other terpenoid-quinone biosynthesis
- 2-Oxoglutarate + L-Tyrosine ⇌ L-Glutamate + p-hydroxyphenylpyruvate in the cytosol. L-Tyrosine:2-oxoglutarate aminotransferase (EC 2.6.1.1), encoded by (MBd1820) or (MBd2323) or (MBd2171).